Urea cycle in Fusobacterium russii ATCC 25533
Subsystem of AGORA 1.03 Fusobacterium russii ATCC 25533, a genome-scale metabolic model of Fusobacterium russii ATCC 25533. It holds 4 reactions and 3 genes.

1. Acetylornithine deacetylase, reversible
   N(2)-acetyl-L-ornithine + H2O ⇌ acetate + Ornithine  (cytosol)
   Genes: g.31680.CDS.1322

2. Ornithine Decarboxylase, EC 4.1.1.17
   H+ + Ornithine → CO2 + Putrescine  (cytosol)
   Genes: g.31680.CDS.1176

3. Arginase, EC 3.5.3.1
   L-argininium(1+) + H2O → Ornithine + Urea  (cytosol)
   Genes: g.31680.CDS.285

4. L-Glutamate 5-Semialdehyde Dehydratase (Spontaneous)
   L-Glutamate 5-semialdehyde → 1-Pyrroline-5-carboxylate + H2O + H+  (cytosol)
   Genes: unknown gene

Genes: g.31680.CDS.1322, g.31680.CDS.285, g.31680.CDS.1176